A KEGG organism pathway
Organism: Sphingobium sp. JS3065 (Prokaryotes > Bacteria > Alphaproteobacteria > Sphingobium)
Projected from a reference pathway through KEGG orthologs, so not all of it need apply to this organism.
Only part of this genome's gene assignments is listed here.

Genes:
- mraY (NUH86_10405): phospho-N-acetylmuramoyl-pentapeptide-transferase [K01000; EC 2.7.8.13]
- alr (NUH86_05910): alanine racemase [K01775; EC 5.1.1.1]
- NUH86_10410: UDP-N-acetylmuramoyl-tripeptide--D-alanyl-D-alanine ligase [K01929; EC 6.3.2.10]
- murG (NUH86_10390): UDP-N-acetylglucosamine--N-acetylmuramyl-(pentapeptide) pyrophosphoryl-undecaprenol N-acetylglucosamine transferase [K02563; EC 2.4.1.227]

The pathway described above: Vancomycin resistance - Sphingobium sp. JS3065
KEGG pathway spjs01502
Class: Human Diseases > Drug resistance: antimicrobial
